One subsystem of iCZ843_H_2 (abzuniga22/gem3), a genome-scale metabolic model of an organism or community that the file does not name: 18 reactions and 18 genes.
The model file names no subsystems; reactions are grouped by the subsystem or pathway that their identifiers have in BiGG, VMH, KEGG or MetaCyc, so a group may be only a fragment of its pathway.

reaction | equation | compartment | EC | gene rule | PMID
O3-Acetyl-L-serine acetate-lyase (adding hydrogen sulfide), chloroplast | O-Acetyl-L-serine + Selenide <=> Acetate + 2 H+ + Selenocysteine | chloroplast | 2.5.1.47 | (augustus_masked_Scaffold_13-abinit-gene-0.17) or (maker_Scaffold_1404-augustus-gene-0.24) or (maker_Scaffold_338-augustus-gene-0.67) or (maker_Scaffold_86-augustus-gene-0.117) | -
O-Acetylhomoserine succinate-lyase (adding cysteine), chloroplast | O-Acetyl-L-homoserine + Selenocysteine => Acetate + Selenocystathionine | chloroplast | 2.5.1.48 | maker_Scaffold_1860-snap-gene-0.39 | -
Selenocystathionine L-homocysteine-lyase (deaminating), chloroplast | H2O + Selenocystathionine => H+ + Ammonium + Pyruvate + Selenohomocysteine | chloroplast | 4.4.1.8 | maker_Scaffold_875-augustus-gene-0.232 | -
O-Phosphorylhomoserine succinate-lyase (adding cysteine), chloroplast | H+ + O-Phospho-L-homoserine + Selenocysteine => Phosphate + Selenocystathionine | chloroplast | 2.5.1 | maker_Scaffold_1860-snap-gene-0.39 | -
O-Succinyl-L-homoserine succinate-lyase (adding cysteine), chloroplast | Selenocysteine + O-Succinyl-L-homoserine => Selenocystathionine + Succinate | chloroplast | 2.5.1.48 | maker_Scaffold_1860-snap-gene-0.39 | -
Se-Adenosylselenohomocysteine hydrolase | H2O + Se-Adenosylselenohomocysteine <=> Adenosine + H+ + Selenohomocysteine | cytoplasm | 3.3.1.1 | maker_Scaffold_1239-augustus-gene-0.42 | -
Selenite:ferredoxin oxidoreductase, cytosol | 6 Reduced ferredoxin + 6 H+ + Selenite => 6 Oxidized ferredoxin + 3 H2O + Selenide | cytoplasm | 1.8.7.1 | (maker_Scaffold_261-augustus-gene-0.39 and augustus_masked_Scaffold_10-abinit-gene-0.1) or (maker_Scaffold_261-augustus-gene-0.39 and maker_Scaffold_1065-augustus-gene-0.34) | -
O3-Acetyl-L-serine acetate-lyase (adding hydrogen sulfide), cytosol | O-Acetyl-L-serine + Selenide <=> Acetate + 2 H+ + Selenocysteine | cytoplasm | 2.5.1.47 | (maker_Scaffold_732-augustus-gene-0.46) or (augustus_masked_Scaffold_13-abinit-gene-0.17) or (maker_Scaffold_1404-augustus-gene-0.24) or (maker_Scaffold_338-augustus-gene-0.67) or (maker_Scaffold_86-augustus-gene-0.117) | -
O-Acetylhomoserine succinate-lyase (adding cysteine), cytosol | O-Acetyl-L-homoserine + Selenocysteine => Acetate + Selenocystathionine | cytoplasm | 2.5.1.48 | maker_Scaffold_1860-snap-gene-0.39 | -
Selenocystathionine L-homocysteine-lyase (deaminating), cytosol | H2O + Selenocystathionine => H+ + Ammonium + Pyruvate + Selenohomocysteine | cytoplasm | 4.4.1.8 | maker_Scaffold_875-augustus-gene-0.232 | -
O-Phosphorylhomoserine succinate-lyase (adding cysteine), cytosol | H+ + O-Phospho-L-homoserine + Selenocysteine => Phosphate + Selenocystathionine | cytoplasm | 2.5.1 | maker_Scaffold_1860-snap-gene-0.39 | -
Selenocysteine reductase | H+ + Pyridoxine phosphate + Selenocysteine => L-Alanine + Pyridoxal phosphate + Selenide | cytoplasm | - | maker_Scaffold_116-augustus-gene-0.86 | -
O-Succinyl-L-homoserine succinate-lyase (adding cysteine), cytosol | Selenocysteine + O-Succinyl-L-homoserine => Selenocystathionine + Succinate | cytoplasm | 2.5.1.48 | maker_Scaffold_1860-snap-gene-0.39 | -
Selenite:ferredoxin oxidoreductase, mitochondria | 6 Reduced ferredoxin + 6 H+ + Selenite => 6 Oxidized ferredoxin + 3 H2O + Selenide | mitochondrion | 1.8.7.1 | maker_Scaffold_261-augustus-gene-0.39 and augustus_masked_Scaffold_47-abinit-gene-0.6 | -
O3-Acetyl-L-serine acetate-lyase (adding hydrogen sulfide), mitochondria | O-Acetyl-L-serine + Selenide <=> Acetate + 2 H+ + Selenocysteine | mitochondrion | 2.5.1.47 | (augustus_masked_Scaffold_13-abinit-gene-0.17) or (maker_Scaffold_1404-augustus-gene-0.24) or (maker_Scaffold_338-augustus-gene-0.67) or (maker_Scaffold_86-augustus-gene-0.117) | -
selenide, water dikinase | ATP + H2O + Selenide => AMP + 2 H+ + Phosphate + Selenophosphate | mitochondrion | 2.7.9.3 | (snap_masked_Scaffold_1272-abinit-gene-0.3) or (maker_Scaffold_1272-snap-gene-0.4) | -
Selenocysteine synthase | Selenophosphate + L-Seryl-tRNA(Sec) => Phosphate + L-Selenocysteinyl-tRNA(Sec) | mitochondrion | 2.9.1.1 | maker_Scaffold_393-snap-gene-0.68 | -
selenocysteine---tRNA ligase | ATP + L-Serine + tRNA(Sec) => AMP + H+ + Diphosphate + L-Seryl-tRNA(Sec) | mitochondrion | 6.1.1.11 | (maker_Scaffold_792-snap-gene-0.34) or (maker_Scaffold_238-augustus-gene-0.41) | -

Genes: maker_Scaffold_1860-snap-gene-0.39, maker_Scaffold_732-augustus-gene-0.46, augustus_masked_Scaffold_13-abinit-gene-0.17, maker_Scaffold_1404-augustus-gene-0.24, maker_Scaffold_338-augustus-gene-0.67, maker_Scaffold_86-augustus-gene-0.117, maker_Scaffold_1239-augustus-gene-0.42, maker_Scaffold_116-augustus-gene-0.86, maker_Scaffold_875-augustus-gene-0.232, maker_Scaffold_261-augustus-gene-0.39, augustus_masked_Scaffold_10-abinit-gene-0.1, maker_Scaffold_1065-augustus-gene-0.34, augustus_masked_Scaffold_47-abinit-gene-0.6, maker_Scaffold_792-snap-gene-0.34, maker_Scaffold_238-augustus-gene-0.41, maker_Scaffold_393-snap-gene-0.68, snap_masked_Scaffold_1272-abinit-gene-0.3, maker_Scaffold_1272-snap-gene-0.4

Subsystem: Selenoamino acid metabolism